One subsystem of Path2Models BMID000000142712, a genome-scale metabolic model of Chlamydia trachomatis A/363: 5 reactions and 3 genes.
The model assigns no subsystems; reactions are grouped by the KEGG pathway of their KEGG reaction, so a group may be only a fragment of its pathway. Arrows are two-way because the pipeline did not curate directions.

- 2 H(+) + 3 H2O + 3 NADP(+) + hydrogen selenide ⇌ 5 H(+) + selenous acid + 3 NADPH in the intracellular. Hydrogen selenide:NADP+ oxidoreductase (EC 1.8.1.2, 1.8.1.9), encoded by A363_00102.
- diphosphate(3-) + AMP + Sem-tRNA(Met) ⇌ L-selenomethionine + ATP + tRNA(Met) in the intracellular. Selenomethionine:tRNAMet ligase (AMP-forming) (EC 6.1.1.10), encoded by A363_00034.
- H(+) + L-alanine zwitterion + an oxidized electron acceptor + hydrogen selenide ⇌ AH2 + L-selenocysteine zwitterion in the intracellular. L-selenocysteine selenide-lyase (L-alanine-forming) (EC 4.4.1.16), encoded by A363_00740.
- H2O + Se-methyl-L-selenocysteine zwitterion ⇌ NH4(+) + pyruvate + methylselenol in the intracellular. Se-methyl-L-selenocysteine methaneselenol-lyase (deaminating; pyruvate-forming) (EC 4.4.1.16), encoded by A363_00740.
- 2 H2O + 2 NADP(+) + methylselenol ⇌ 2 H(+) + Methylselenic acid + 2 NADPH in the intracellular. methaneselenol:NADP+ oxidoreductase (EC 1.8.1.9), encoded by A363_00102.

Genes: A363_00102, A363_00034, A363_00740

Subsystem: Selenocompound metabolism